One subsystem of Oscillatoria-nigro-viridis (paromita98/RECONSTRUCTION-OF-GENOME-SCALE-METABOLIC-MODEL), a genome-scale metabolic model of an organism or community that the file does not name: 6 reactions and 7 genes.

- 2 5-Aminolevulinate → 2 H2O + H+ + Porphobilinogen in the cytosol. 5-aminolevulinate hydro-lyase (adding 5-aminolevulinate and cyclizing; porphobilinogen-forming) (EC 4.2.1.24), encoded by NC_019729_1_2680407_2681309 or NC_019729_1_6309130_6309870.
- H2O + 4 Porphobilinogen → 4 NH3 + Hydroxymethylbilane in the cytosol. porphobilinogen:(4-[2-carboxyethyl]-3-[carboxymethyl]pyrrol-2-yl)methyltransferase (hydrolysing) (EC 2.5.1.61, 4.3.1.8), encoded by NC_019729_1_3203665_3204582.
- Hydroxymethylbilane ⇌ H2O + UroporphyrinogenIII in the cytosol. Hydroxymethylbilane hydro-lyase(cyclizing) (EC 4.2.1.75), encoded by NC_019729_1_5200721_5199924.
- 5-Aminolevulinate ⇌ L-Glutamate1-semialdehyde in the cytosol. (S)-4-Amino-5-oxopentanoate 4,5-aminomutase (EC 5.4.3.8), encoded by NC_019729_1_6242210_6240942.
- H+ + NADPH + L-Glutamyl-tRNA-Glu → NADP + L-Glutamate1-semialdehyde + tRNA-Glu in the cytosol. L-glutamate-semialdehyde: NADP+ oxidoreductase(L-glutamyl-tRNA(Glu)-forming) (EC 1.2.1.70), encoded by NC_019729_1_4994983_4996266.
- ATP + L-Glutamate + tRNA-Glu → PPi + H+ + AMP + L-Glutamyl-tRNA-Glu in the cytosol. L-Glutamate:tRNA(Glu) ligase (AMP-forming) (EC 6.1.1.17), encoded by NC_019729_1_7333256_7334617.

Subsystem: tetrapyrrole biosynthesis I (from glutamate)